One subsystem of Model Exported from COBRA Toolbox (mfondi/CDKL5_recombinant_production), a genome-scale metabolic model of an organism or community that the file does not name: 7 reactions and 10 genes.
The model file names no subsystems; reactions are grouped by the subsystem or pathway that their identifiers have in BiGG, VMH, KEGG or MetaCyc, so a group may be only a fragment of its pathway.

reaction | equation | compartment | EC | gene rule | PMID
(S)-3-hydroxyacyl-CoA:NAD+ oxidoreductase | NAD + (3S)-3-Hydroxyadipyl-CoA ⇌ NADH + H+ + 3-Oxoadipyl-CoA | cytosol | 1.1.1.35 | COBRAProtein4 and COBRAProtein5 and COBRAProtein6 and COBRAProtein7 | -
L-Phenylalanine:2-oxoglutarate aminotransferase | 2-Oxoglutarate + L-Phenylalanine ⇌ L-Glutamate + Phenylpyruvate | cytosol | 2.6.1.1, 2.6.1.9 | COBRAProtein384 | -
Phenylpyruvate:oxygen oxidoreductase (hydroxylating,decarboxylating) | O2 + Phenylpyruvate → CO2 + 2-Hydroxyphenylacetate | cytosol | 1.13.11.27 | COBRAProtein156 | -
L-Phenylalanine,tetrahydrobiopterin:oxygen oxidoreductase | O2 + L-Phenylalanine + Tetrahydrobiopterin → H2O + L-Tyrosine + Dihydrobiopterin | cytosol | 1.14.16.1 | COBRAProtein482 | -
acetaldehyde:NAD+ oxidoreductase (CoA-acetylating) | NAD + CoA + Acetaldehyde ⇌ NADH + Acetyl-CoA + H+ | cytosol | 1.2.1.10 | COBRAProtein702 | -
4-hydroxy-2-oxopentanoate pyruvate-lyase | Pyruvate + Acetaldehyde ⇌ 4-Hydroxy-2-oxovalerate | cytosol | 4.1.3.39 | COBRAProtein703 | -
2-oxopent-4-enoate hydratase | H2O + Oxopent-4-enoate → 4-Hydroxy-2-oxovalerate | cytosol | 4.2.1.80 | COBRAProtein577 | -

Subsystem: Phenylalanine metabolism